Transport, extracellular in an organism or community that the file does not name
Subsystem of SRR9205717.asm1 (Gibbons-Lab/2021_microbiome_course_data), a genome-scale metabolic model of an organism or community that the file does not name. It holds 41 reactions and 30 genes.
The model file names no subsystems; reactions are grouped by the subsystem or pathway that their identifiers have in BiGG, VMH, KEGG or MetaCyc, so a group may be only a fragment of its pathway.

- L Arabinitol [extracellular space] ⇌ L Arabinitol [cytosol]. L arabinitol transport via passive diffusion, no gene assigned.
- Acetaldehyde [extracellular space] ⇌ Acetaldehyde [cytosol]. Acetaldehyde reversible transport, spontaneous (no gene).
- L-Alanine [extracellular space] + H+ [extracellular space] → L-Alanine [cytosol] + H+ [cytosol]. L alanine reversible transport via proton symport, encoded by k141_13_43.
- L-Alanine [extracellular space] + Sodium [extracellular space] → L-Alanine [cytosol] + Sodium [cytosol]. Alanine-Sodium symporter, encoded by k141_13_43 or k141_65_290.
- L-Asparagine [extracellular space] + Sodium [extracellular space] → L-Asparagine [cytosol] + Sodium [cytosol]. L-asparagine transport in via sodium symport, encoded by k141_65_290.
- Benzoate [extracellular space] ⇌ Benzoate [cytosol]. Benzoate transport (diffusion), spontaneous (no gene).
- ATP [cytosol] + 2 Calcium [cytosol] + H2O [cytosol] → ADP [cytosol] + 2 Calcium [extracellular space] + H+ [extracellular space] + Phosphate [cytosol]. CAATPS, encoded by k141_8_67.
- CO2 [extracellular space] ⇌ CO2 [cytosol]. CO2 transporter via diffusion, spontaneous (no gene).
- ATP [cytosol] + Deoxyribose [extracellular space] + H2O [cytosol] → ADP [cytosol] + Deoxyribose [cytosol] + H+ [cytosol] + Phosphate [cytosol]. Deoxyribose transport via ABC system, encoded by k141_65_69.
- H+ [extracellular space] + D-Lactate [extracellular space] → H+ [cytosol] + D-Lactate [cytosol]. D lactate transport via proton symport, encoded by k141_61_108.
- Fe2+ [extracellular space] → Fe2+ [cytosol]. Iron  II  transport, encoded by k141_104_20 or k141_130_147 or k141_13_48 or k141_65_78.
- Glycolaldehyde [extracellular space] ⇌ Glycolaldehyde [cytosol]. Glycoaldehydye reversible transport, no gene assigned.
- D-Glucose [extracellular space] + H+ [extracellular space] → D-Glucose [cytosol] + H+ [cytosol]. D-glucose transport in via proton symport, encoded by k141_23_19 or k141_65_236.
- D-Glyceraldehyde [extracellular space] ⇌ D-Glyceraldehyde [cytosol]. Glyceraldehyde facilitated diffusion, encoded by k141_104_58.
- Glycolate [extracellular space] ⇌ Glycolate [cytosol]. Glycolate transport via diffusion, no gene assigned.
- Glycolate [extracellular space] + H+ [extracellular space] → Glycolate [cytosol] + H+ [cytosol]. Glycolate transport via proton symport, reversible, encoded by k141_61_108.
- Glycerol [cytosol] ⇌ Glycerol [extracellular space]. Glycerol transport via channel, encoded by k141_104_58.
- Glycine [extracellular space] + H+ [extracellular space] → Glycine [cytosol] + H+ [cytosol]. Glycine reversible transport via proton symport, encoded by k141_13_43.
- Glycine [extracellular space] + Sodium [extracellular space] → Glycine [cytosol] + Sodium [cytosol]. Glycine transport via sodium symport, encoded by k141_65_290.
- Guanine [extracellular space] ⇌ Guanine [cytosol]. Guanine transport, encoded by k141_107_2.
- H2O [extracellular space] ⇌ H2O [cytosol]. H2O transport via diffusion, encoded by k141_104_58 or k141_127_256 or k141_23_19 (can also be spontaneous).
- H+ [extracellular space] + Potassium [extracellular space] → H+ [cytosol] + Potassium [cytosol]. Potassium reversible transport  via proton symport, encoded by k141_69_16 or (k141_69_16 and k141_98_93).
- H+ [extracellular space] + Lactose [extracellular space] → H+ [cytosol] + Lactose [cytosol]. Lactose transport via proton symport, no gene assigned.
- H+ [extracellular space] + L-Lactate [extracellular space] → H+ [cytosol] + L-Lactate [cytosol]. L lactate reversible transport via proton symport, encoded by k141_61_108.
- H+ [extracellular space] + D-Mannose [extracellular space] → H+ [cytosol] + D-Mannose [cytosol]. D mannose transport in via proton symport, encoded by k141_23_99.
- Sodium [extracellular space] → Sodium [cytosol]. Sodium transport (uniport), encoded by k141_23_19 or k141_23_8.
- H+ [extracellular space] + Sodium [cytosol] → H+ [cytosol] + Sodium [extracellular space]. Sodium proton antiporter  HNA is 11, encoded by k141_100_87 or k141_69_98 or k141_95_233.
- Ammonium [extracellular space] ⇌ Ammonium [cytosol]. Ammonia reversible transport, encoded by k141_98_100.
- Nitric oxide [extracellular space] ⇌ Nitric oxide [cytosol]. NO transport (diffusion), no gene assigned.
- Octadecenoate (n-C18:1) [extracellular space] ⇌ Octadecenoate (n-C18:1) [cytosol]. Octadecenoate  n C181  transport in via uniport, no gene assigned.
- Protoheme [extracellular space] ⇌ Protoheme [cytosol]. Heme transport, no gene assigned.
- H+ [extracellular space] + Phosphate [extracellular space] → H+ [cytosol] + Phosphate [cytosol]. Phosphate reversible transport via symport, encoded by k141_69_46 or k141_92_106.
- H+ [extracellular space] + L-Proline [extracellular space] → H+ [cytosol] + L-Proline [cytosol]. L proline reversible transport via proton symport, encoded by k141_41_8.
- Sodium [extracellular space] + L-Proline [extracellular space] → Sodium [cytosol] + L-Proline [cytosol]. Na+/Proline-L symporter, encoded by k141_23_8.
- Ornithine [cytosol] + Putrescine [extracellular space] ⇌ Ornithine [extracellular space] + Putrescine [cytosol]. Putrescine/ornithine antiporter, no gene assigned.
- H+ [extracellular space] + Spermidine [cytosol] → H+ [cytosol] + Spermidine [extracellular space]. Spermidine transport in via proton antiport, no gene assigned.
- H+ [extracellular space] + Succinate [extracellular space] → H+ [cytosol] + Succinate [cytosol]. Succinate transport via proton symport, encoded by k141_8_466.
- Thymine [extracellular space] ⇌ Thymine [cytosol]. Thymine reversible transport via facilated diffusion, encoded by k141_107_2.
- Uracil [extracellular space] ⇌ Uracil [cytosol]. Uracil transport via facilated diffusion, encoded by k141_107_2 or k141_98_285.
- Urea [extracellular space] ⇌ Urea [cytosol]. Urea transport via facilitate diffusion, encoded by k141_101_51 or k141_104_58 or k141_23_19 or k141_23_8.
- D-Xylose [extracellular space] ⇌ D-Xylose [cytosol]. D xylose reversible transport, encoded by k141_113_143 or k141_8_220.